One subsystem of AGORA2 Streptococcus agalactiae CCUG 30636, a genome-scale metabolic model of Streptococcus agalactiae CCUG 30636, version 2.01: 10 reactions.

1. Cobinamide adenyltransferase, EC 2.5.1.17
   ATP + Cobinamide + H+ ⇌ Adenosyl cobinamide + triphosphate(5-)  (cytosol)
   MetaNetX MNXR81868

2. Adenosyl cobinamide kinase, EC 2.7.1.156
   Adenosyl cobinamide + ATP → Adenosyl cobinamide phosphate + ADP + H+  (cytosol)
   MetaNetX MNXR81559

3. Adenosyl cobinamide phosphate guanyltransferase, EC 2.7.1.156
   Adenosyl cobinamide phosphate + GTP + H+ → Adenosine-GDP-cobinamide + Diphosphate  (cytosol)
   MetaNetX MNXR356

4. Adenosylcobalamin 5-phosphate synthase, EC 3.1.3.73
   Adenosine-GDP-cobinamide + N1-(alpha-D-ribosyl)-5,6-dimethylbenzimidazole → Adenosylcobalamin + GMP + H+  (cytosol)
   MetaNetX MNXR81563

5. Oxygen Independent coproporphyrinogen-III oxidase, EC 1.3.99.22
   2 S-Adenosyl-L-methionine + Coproporphyrinogen III → 2 CO2 + 2 5-Deoxyadenosine + 2 L-methionine + Protoporphyrinogen IX  (cytosol)
   MetaNetX MNXR1273

6. protoporphyrinogen oxidase (anaerobic), EC 1.3.3.4
   3 Fumarate + Protoporphyrinogen IX → Protoporphyrin + 3 Succinate  (cytosol)
   MetaNetX MNXR69778

7. alpha-ribazole 5-phosphate phosphatase, EC 3.1.3.-
   N1-(5-Phospho-alpha-D-ribosyl)-5,6-dimethylbenzimidazole + H2O → phosphate + N1-(alpha-D-ribosyl)-5,6-dimethylbenzimidazole  (cytosol)
   MetaNetX MNXR4671

8. uroporphyrinogen methyltransferase, EC 2.1.1.107
   2 S-Adenosyl-L-methionine + Uroporphyrinogen III → 2 S-Adenosyl-L-homocysteine + dihydrosirohydrochlorin + H+  (cytosol)
   MetaNetX MNXR5286

9. sirohydrochlorin dehydrogenase (NAD), EC 1.3.1.76, 2.1.1.107
   dihydrosirohydrochlorin + NAD+ → H+ + NADH + sirohydrochlorin  (cytosol)
   MetaNetX MNXR69898

10. sirohydrochlorin ferrochelatase, EC 2.1.1.107, 1.3.1.76, 4.99.1.4
   Fe2+ + sirohydrochlorin → 3 H+ + Siroheme  (cytosol)
   MetaNetX MNXR69900

Subsystem: Vitamin B12 metabolism